One subsystem of Mada106 (Talon-Jost/SynCom), a genome-scale metabolic model of an organism or community that the file does not name: 22 reactions and 6 genes.

1. L-Tryptophan:2-oxoglutarate aminotransferase, EC 2.6.1.1, 2.6.1.57, 2.6.1.27
   2-Oxoglutarate + L-Tryptophan <=> L-Glutamate + Indolepyruvate  (cytosol)
   Genes: gnl_DSMZ_unitig_0_quiver_consensus_525012_523801

2. L-Phenylalanine:2-oxoglutarate aminotransferase, EC 2.6.1.1, 2.6.1.57, 2.6.1.27
   2-Oxoglutarate + L-Phenylalanine <=> L-Glutamate + Phenylpyruvate  (cytosol)
   Genes: gnl_DSMZ_unitig_0_quiver_consensus_525012_523801

3. 5-Hydroxy-L-tryptophan:2-oxoglutarate aminotransferase, EC 2.6.1.1, 2.6.1.57, 2.6.1.27
   2-Oxoglutarate + 5-Hydroxy-L-tryptophan <=> L-Glutamate + 5-Hydroxyindolepyruvate  (cytosol)
   Genes: gnl_DSMZ_unitig_0_quiver_consensus_525012_523801

4. L-phenylalanine:pyruvate aminotransferase, EC 2.6.1.58
   Pyruvate + L-Phenylalanine <=> L-Alanine + Phenylpyruvate  (cytosol)

5. L-tyrosine:pyruvate aminotransferase, EC 2.6.1.58
   Pyruvate + L-Tyrosine <=> L-Alanine + p-hydroxyphenylpyruvate  (cytosol)

6. Ethanol:NAD+ oxidoreductase, EC 1.1.1.1
   NAD + Ethanol <=> H+ + NADH + Acetaldehyde  (cytosol)
   Genes: gnl_DSMZ_unitig_0_quiver_consensus_2879521_2878382

7. Glycerol:NAD+ oxidoreductase, EC 1.1.1.21, 1.1.1.139
   NAD + Glycerol <=> H+ + NADH + D-Glyceraldehyde  (cytosol)
   Genes: gnl_DSMZ_unitig_0_quiver_consensus_2879521_2878382 or gnl_DSMZ_unitig_0_quiver_consensus_3015558_3014731 or gnl_DSMZ_unitig_0_quiver_consensus_3145534_3146394

8. Retinol:NAD+ oxidoreductase, EC 1.1.1.105
   NAD + Retinol <=> H+ + NADH + Retinal  (cytosol)
   Genes: gnl_DSMZ_unitig_0_quiver_consensus_251566_252099 or gnl_DSMZ_unitig_0_quiver_consensus_2879521_2878382

9. Propane-1,3-diol:NAD+ 1-oxidoreductase, EC 1.1.1.202
   H+ + NADH + Propanal <=> NAD + Optal  (cytosol)
   Genes: gnl_DSMZ_unitig_0_quiver_consensus_2871294_2872535 or gnl_DSMZ_unitig_0_quiver_consensus_2879521_2878382

10. Phenylethylalcohol:NAD+ oxidoreductase, EC 1.1.1.1
   NAD + 2-phenylethanol <=> H+ + NADH + alpha-Tolualdehyde  (cytosol)
   Genes: gnl_DSMZ_unitig_0_quiver_consensus_2879521_2878382

11. 4-Hydroxyphenylethanol:NAD+ oxidoreductase, EC 1.1.1.1
   NAD + Tyrosol <=> H+ + NADH + 4-Hydroxyphenylacetaldehyde  (cytosol)
   Genes: gnl_DSMZ_unitig_0_quiver_consensus_2879521_2878382

12. rxn03282, EC 1.1.1.1
   NAD + 5beta-Cholestane-3alpha,7alpha,26-triol <=> H+ + NADH + 3alpha,7alpha-Dihydroxy-5beta-cholestan-26-al  (cytosol)
   Genes: gnl_DSMZ_unitig_0_quiver_consensus_2879521_2878382

13. 3,4-Dihydroxyphenylethyleneglycol:NAD+ oxidoreductase, EC 1.1.1.1
   NAD + 3,4-Dihydroxyphenylethyleneglycol <=> H+ + NADH + 3,4-Dihydroxymandelaldehyde  (cytosol)
   Genes: gnl_DSMZ_unitig_0_quiver_consensus_2879521_2878382

14. 3-Methylbutanol:NAD(P) oxidoreductase, EC 1.1.1.1
   NAD + Isoamyl alcohol <=> H+ + NADH + 3-Methylbutanal  (cytosol)
   Genes: gnl_DSMZ_unitig_0_quiver_consensus_2879521_2878382

15. 1-hydroxymethylnaphthalene:NAD+ oxidoreductase, EC 1.1.1.1
   NAD + 1-Naphthalenemethanol <=> H+ + NADH + 1-Naphthaldehyde  (cytosol)
   Genes: gnl_DSMZ_unitig_0_quiver_consensus_2879521_2878382

16. (2-naphthyl)methanol:NAD+ oxidoreductase, EC 1.1.1.1
   NAD + (2-Naphthyl)methanol <=> H+ + NADH + 2-Naphthaldehyde  (cytosol)
   Genes: gnl_DSMZ_unitig_0_quiver_consensus_2879521_2878382

17. Trichloroethanol:NAD+ oxidoreductase, EC 1.1.1.1
   H+ + NADH + Chloral hydrate => H2O + NAD + Trichloroethanol  (cytosol)
   Genes: gnl_DSMZ_unitig_0_quiver_consensus_2879521_2878382

18. alcophosphamide:NAD+ oxidoreductase, EC 1.1.1.1
   H+ + NADH + Aldophosphamide <=> NAD + Alcophosphamide  (cytosol)
   Genes: gnl_DSMZ_unitig_0_quiver_consensus_2879521_2878382

19. 2-phenyl-1,3-propanediol monocarbamate:NAD+ oxidoreductase, EC 1.1.1.1
   NAD + 2-Phenyl-1,3-propanediol monocarbamate <=> H+ + NADH + 3-Carbamoyl-2-phenylpropionaldehyde  (cytosol)
   Genes: gnl_DSMZ_unitig_0_quiver_consensus_2879521_2878382

20. 4-hydroxy-5-phenyltetrahydro-1,3-oxazin-2-one:NAD+ oxidoreductase, EC 1.1.1.1
   NAD + 4-Hydroxy-5-phenyltetrahydro-1,3-oxazin-2-one <=> H+ + NADH + 5-Phenyl-1,3-oxazinane-2,4-dione  (cytosol)
   Genes: gnl_DSMZ_unitig_0_quiver_consensus_2879521_2878382

21. trans-3-Chloro-2-propene-1-ol:NAD+ oxidoreductase, EC 1.1.1.1
   NAD + trans-3-Chloro-2-propene-1-ol <=> H+ + NADH + 3-Chloroallyl aldehyde  (cytosol)
   Genes: gnl_DSMZ_unitig_0_quiver_consensus_2879521_2878382

22. cis-3-Chloro-2-propene-1-ol:NAD+ oxidoreductase, EC 1.1.1.1
   NAD + cis-3-Chloro-2-propene-1-ol <=> H+ + NADH + cis-3-Chloroallyl aldehyde  (cytosol)
   Genes: gnl_DSMZ_unitig_0_quiver_consensus_2879521_2878382

Subsystem: L-tyrosine degradation III